filtered-Reactions.tbl (DriesClose/Validation-PaRMMoSaHN): gondoate biosynthesis (anaerobic)
Organism: an organism or community that the file does not name
32 reactions and 5 genes.

1. Butyryl-[acyl-carrier protein]:malonyl-CoA C-acyltransferase(decarboxylating, oxoacyl- and enoyl-reducing), EC 1.3.1.9
   H+ + NADH + But-2-enoyl-[acyl-carrier protein] → NAD + Butyryl-ACP  (cytosol)
   Genes: HFBJIN_05815 or HFBJIN_05820

2. butyryl-[acyl-carrier protein]:malonyl-[acyl-carrier-protein] C-acyltransferase (decarboxylating), EC 2.3.1.179, 2.3.1.41
   H+ + Butyryl-ACP + Malonyl-acyl-carrierprotein- → CO2 + 3-Oxohexanoyl-[acp] + ACP  (cytosol)
   Genes: HFBJIN_05810 or HFBJIN_05820 or HFBJIN_05830 or HFBJIN_20365

3. Tetradecanoyl-[acyl-carrier protein]:malonyl-CoA C-acyltransferase(decarboxylating, oxoacyl- and enoyl-reducing), EC 1.3.1.9
   H+ + NADH + (2E)-Tetradecenoyl-[acp] → NAD + Myristoyl-ACP  (cytosol)
   Genes: HFBJIN_05815 or HFBJIN_05820

4. Tetradecanoyl-[acyl-carrier protein]:malonyl-[acyl-carrier-protein] C-acyltransferase (decarboxylating), EC 2.3.1.179, 2.3.1.41
   H+ + Myristoyl-ACP + Malonyl-acyl-carrierprotein- → CO2 + 3-oxohexadecanoyl-acp + ACP  (cytosol)
   Genes: HFBJIN_05810 or HFBJIN_05820 or HFBJIN_05830 or HFBJIN_20365

5. Dodecanoyl-[acyl-carrier protein]:malonyl-CoA C-acyltransferase(decarboxylating, oxoacyl- and enoyl-reducing), EC 1.3.1.9
   H+ + NADH + (2E)-Dodecenoyl-[acp] → NAD + Dodecanoyl-ACP  (cytosol)
   Genes: HFBJIN_05815 or HFBJIN_05820

6. dodecanoyl-[acyl-carrier-protein]:malonyl-[acyl-carrier-protein] C-acyltransferase (decarboxylating), EC 2.3.1.179, 2.3.1.41
   H+ + Dodecanoyl-ACP + Malonyl-acyl-carrierprotein- → CO2 + 3-oxotetradecanoyl-acp + ACP  (cytosol)
   Genes: HFBJIN_05810 or HFBJIN_05820 or HFBJIN_05830 or HFBJIN_20365

7. Octanoyl-[acyl-carrier protein]:malonyl-CoA C-acyltransferase(decarboxylating, oxoacyl- and enoyl-reducing), EC 1.3.1.9
   H+ + NADH + (2E)-Octenoyl-[acp] → NAD + Octanoyl-ACP  (cytosol)
   Genes: HFBJIN_05815 or HFBJIN_05820

8. Octanoyl-[acyl-carrier protein]:malonyl-[acyl-carrier-protein] C-acyltransferase (decarboxylating), EC 2.3.1.179, 2.3.1.41
   H+ + Octanoyl-ACP + Malonyl-acyl-carrierprotein- → CO2 + 3-oxodecanoyl-acp + ACP  (cytosol)
   Genes: HFBJIN_05810 or HFBJIN_05820 or HFBJIN_05830 or HFBJIN_20365

9. Hexanoyl-[acyl-carrier protein]:malonyl-CoA C-acyltransferase(decarboxylating, oxoacyl- and enoyl-reducing), EC 1.3.1.9
   H+ + NADH + (2E)-Hexenoyl-[acp] → NAD + Hexanoyl-ACP  (cytosol)
   Genes: HFBJIN_05815 or HFBJIN_05820

10. hexanoyl-[acyl-carrier protein]:malonyl-[acyl-carrier-protein] C-acyltransferase (decarboxylating), EC 2.3.1.179, 2.3.1.41
   H+ + Hexanoyl-ACP + Malonyl-acyl-carrierprotein- → CO2 + 3-oxooctanoyl-acp + ACP  (cytosol)
   Genes: HFBJIN_05810 or HFBJIN_05820 or HFBJIN_05830 or HFBJIN_20365

11. Decanoyl-[acyl-carrier protein]:malonyl-CoA C-acyltransferase(decarboxylating, oxoacyl- and enoyl-reducing), EC 1.3.1.9
   H+ + NADH + (2E)-Decenoyl-[acp] → NAD + Decanoyl-ACP  (cytosol)
   Genes: HFBJIN_05815 or HFBJIN_05820

12. Decanoyl-[acyl-carrier protein]:malonyl-[acyl-carrier-protein] C-acyltransferase (decarboxylating), EC 2.3.1.179, 2.3.1.41
   H+ + Decanoyl-ACP + Malonyl-acyl-carrierprotein- → CO2 + 3-oxododecanoyl-acp + ACP  (cytosol)
   Genes: HFBJIN_05810 or HFBJIN_05820 or HFBJIN_05830 or HFBJIN_20365

13. Hexadecanoyl-[acyl-carrier protein]:malonyl-CoA C-acyltransferase(decarboxylating, oxoacyl- and enoyl-reducing), EC 1.3.1.9
   H+ + NADH + (2E)-Hexadecenoyl-[acp] → NAD + hexadecanoyl-acp  (cytosol)
   Genes: HFBJIN_05815 or HFBJIN_05820

14. acyl-[acyl-carrier-protein]:NAD+ oxidoreductase, EC 1.3.1.9
   H+ + NADH + trans-2,3-Dehydroacyl-[acyl-carrier protein] → NAD + Acyl-[acyl-carrier protein]  (cytosol)
   Genes: HFBJIN_05815

15. rxn07579, EC 1.3.1.9
   H+ + NADH + (2E)-Octadecenoyl-[acp] → NAD + Stearoyl-[acyl-carrier protein]  (cytosol)
   Genes: HFBJIN_05815

16. 3-oxoacyl-[acyl-carrier-protein] synthase (n-C12:1), EC 2.3.1.179, 2.3.1.41
   H+ + Malonyl-acyl-carrierprotein- + cis-dec-3-enoyl-[acyl-carrier protein] → CO2 + ACP + 3-oxo-cis-dodec-5-enoyl-[acyl-carrier protein]  (cytosol)
   Genes: HFBJIN_05830 or HFBJIN_20365

17. enoyl-[acyl-carrier-protein] reductase (NADH) (n-C12:1), EC 1.3.1.9
   H+ + NADH + trans-3-cis-5-dodecenoyl-[acyl-carrier protein] ⇌ NAD + cis-dodec-5-enoyl-[acyl-carrier protein]  (cytosol)
   Genes: HFBJIN_05815

18. 3-oxoacyl-[acyl-carrier-protein] synthase (n-C14:1), EC 2.3.1.179, 2.3.1.41
   H+ + Malonyl-acyl-carrierprotein- + cis-dodec-5-enoyl-[acyl-carrier protein] → CO2 + ACP + 3-oxo-cis-myristol-7-eoyl-[acyl-carrier protein]  (cytosol)
   Genes: HFBJIN_05830 or HFBJIN_20365

19. enoyl-[acyl-carrier-protein] reductase (NADH) (n-C14:1), EC 1.3.1.9
   H+ + NADH + trans-3-cis-7-myristoleoyl-[acyl-carrier protein] ⇌ NAD + Tetradecenoyl-ACP  (cytosol)
   Genes: HFBJIN_05815

20. 3-oxoacyl-[acyl-carrier-protein] synthase (n-C16:1), EC 2.3.1.179, 2.3.1.41
   H+ + Malonyl-acyl-carrierprotein- + Tetradecenoyl-ACP → CO2 + ACP + 3-oxo-cis-palm-9-eoyl-[acyl-carrier protein]  (cytosol)
   Genes: HFBJIN_05830 or HFBJIN_20365

21. trans hexadecenoyl-[acp] reductase, EC 1.3.1.9
   H+ + NADH + (2E)-Hexadecenoyl-[acp] → NAD + Palmitoyl-ACP  (cytosol)
   Genes: HFBJIN_05815

22. 3-oxoacyl-[acyl-carrier-protein] synthase (n-C18:0), EC 2.3.1.179, 2.3.1.41
   H+ + Malonyl-acyl-carrierprotein- + Palmitoyl-ACP → CO2 + ACP + 3-Oxooctadecanoyl-[acyl-carrier protein]  (cytosol)
   Genes: HFBJIN_05830 or HFBJIN_20365

23. enoyl-[acyl-carrier-protein] reductase (NADH) (n-C16:1), EC 1.3.1.9
   H+ + NADH + trans-3-cis-9-palmitoleoyl-[acyl-carrier protein] ⇌ NAD + Hexadecenoyl-ACP  (cytosol)
   Genes: HFBJIN_05815

24. 3-oxoacyl-[acyl-carrier-protein] synthase (n-C18:1), EC 2.3.1.179, 2.3.1.41
   H+ + Malonyl-acyl-carrierprotein- + Hexadecenoyl-ACP → CO2 + ACP + 3-oxo-cis-vacc-11-enoyl-[acyl-carrier protein]  (cytosol)
   Genes: HFBJIN_05830 or HFBJIN_20365

25. enoyl-[acyl-carrier-protein] reductase (NADH) (n-C18:1), EC 1.3.1.9
   H+ + NADH + trans-3-cis-11-vacceoyl-[acyl-carrier protein] ⇌ NAD + Octadecenoyl-ACP  (cytosol)
   Genes: HFBJIN_05815

26. b-ketoacyl synthetase (Iso-C14:0), EC 2.3.1.179, 2.3.1.41
   12 H+ + 8 NADPH + 4 Malonyl-acyl-carrierprotein- + Iso-C6:0 ACP → 4 H2O + 4 CO2 + 8 NADP + 4 ACP + Iso-C14:0 ACP  (cytosol)
   Genes: HFBJIN_05830 or HFBJIN_20365

27. b-ketoacyl synthetase (Iso-C15:0), EC 2.3.1.179, 2.3.1.41
   12 H+ + 8 NADPH + 4 Malonyl-acyl-carrierprotein- + Iso-C7:0 ACP → 4 H2O + 4 CO2 + 8 NADP + 4 ACP + iso-C15:0 ACP  (cytosol)
   Genes: HFBJIN_05830 or HFBJIN_20365

28. b-ketoacyl synthetase (C15:0), EC 2.3.1.179, 2.3.1.41
   15 H+ + 10 NADPH + 5 Malonyl-acyl-carrierprotein- + Fatty Acid (n-C5:0 ACP) → 5 H2O + 5 CO2 + 10 NADP + 5 ACP + pentadecanoyl-ACP (n-C15:0ACP)  (cytosol)
   Genes: HFBJIN_05830 or HFBJIN_20365

29. b-ketoacyl synthetase (Iso-C16:0), EC 2.3.1.179, 2.3.1.41
   15 H+ + 10 NADPH + 5 Malonyl-acyl-carrierprotein- + Iso-C6:0 ACP → 5 H2O + 5 CO2 + 10 NADP + 5 ACP + Iso-C16:0 ACP  (cytosol)
   Genes: HFBJIN_05830 or HFBJIN_20365

30. b-ketoacyl synthetase (C17:0), EC 2.3.1.179, 2.3.1.41
   18 H+ + 12 NADPH + 6 Malonyl-acyl-carrierprotein- + Fatty Acid (n-C5:0 ACP) → 6 H2O + 6 CO2 + 12 NADP + 6 ACP + heptadecanoyl-ACP (n-C17:0ACP)  (cytosol)
   Genes: HFBJIN_05830 or HFBJIN_20365

31. MALONYL-ACPDECARBOX-RXN, EC 2.3.1.179, 2.3.1.41
   H+ + Malonyl-acyl-carrierprotein- → CO2 + Acetyl-ACP  (cytosol)
   Genes: HFBJIN_05830 or HFBJIN_20365

32. Acyl-[acyl-carrier-protein]:malonyl-[acyl-carrier-protein] C-acyltransferase (decarboxylating), EC 2.3.1.179, 2.3.1.41
   H+ + Malonyl-acyl-carrierprotein- + Acetyl-ACP → CO2 + Acetoacetyl-ACP + ACP  (cytosol)
   Genes: HFBJIN_05810 or HFBJIN_05820 or HFBJIN_05830 or HFBJIN_20365